fluoroacetate and fluorothreonine biosynthesis in an organism or community that the file does not name
Subsystem of filtered-Reactions.tbl (DriesClose/Validation-PaRMMoSaHN), a genome-scale metabolic model of an organism or community that the file does not name. It holds 11 reactions and 1 gene.

reaction | equation | compartment | EC | gene rule | PMID
rxn01138_c0: Adenosine:phosphate alpha-D-ribosyltransferase | Phosphate + Adenosine <=> Adenine + Ribose 1-phosphate | cytosol | 2.4.2.1 | KMAKEL_05730 | -
rxn01859_c0: Deoxyadenosine:orthophosphate ribosyltransferase | Phosphate + Deoxyadenosine <=> Adenine + deoxyribose-1-phosphate | cytosol | 2.4.2.1 | KMAKEL_05730 | -
rxn01446_c0: Deoxyguanosine:orthophosphate ribosyltransferase | Phosphate + Deoxyguanosine <=> Guanine + deoxyribose-1-phosphate | cytosol | 2.4.2.1 | KMAKEL_05730 | -
rxn01548_c0: guanosine:phosphate alpha-D-ribosyltransferase | Phosphate + Guanosine <=> Ribose 1-phosphate + Guanine | cytosol | 2.4.2.1 | KMAKEL_05730 | -
rxn01358_c0: inosine:phosphate alpha-D-ribosyltransferase | Phosphate + Inosine <=> Ribose 1-phosphate + HYXN | cytosol | 2.4.2.1 | KMAKEL_05730 | -
rxn01985_c0: Deoxyinosine:orthophosphate ribosyltransferase | Phosphate + Deoxyinosine <=> HYXN + deoxyribose-1-phosphate | cytosol | 2.4.2.1 | KMAKEL_05730 | -
rxn01799_c0: deoxyuridine:orthophosphate 2-deoxy-D-ribosyltransferase | Phosphate + Deoxyuridine <=> Uracil + deoxyribose-1-phosphate | cytosol | 2.4.2.1 | KMAKEL_05730 | -
rxn01684_c0: purine-nucleoside:phosphate ribosyltransferase | Phosphate + Nebularine <=> Ribose 1-phosphate + Purine | cytosol | 2.4.2.1 | KMAKEL_05730 | -
rxn01646_c0: N-Ribosylnicotinamide:orthophosphate ribosyltransferase | Phosphate + N-Ribosylnicotinamide => H+ + Ribose 1-phosphate + Nicotinamide | cytosol | 2.4.2.1 | KMAKEL_05730 | -
rxn01647_c0: Nicotinate D-ribonucleoside:orthophosphate ribosyltransferase | Phosphate + Nicotinate D-ribonucleoside => H+ + Ribose 1-phosphate + Niacin | cytosol | 2.4.2.1 | KMAKEL_05730 | -
rxn01649_c0: Xanthosine:orthophosphate ribosyltransferase | Phosphate + Xanthosine => Ribose 1-phosphate + XAN | cytosol | 2.4.2.1 | KMAKEL_05730 | -